One subsystem of bin_003 (David-Lee86/min-com-choc), a genome-scale metabolic model of an organism or community that the file does not name: 7 reactions and 2 genes.

1. RXN-22553
   a LolA-lipoprotein complex => an N-acyl-(S-diacyl-sn-glyceryl)-L-cysteinyl-[lipoprotein] + a LolA lipoprotein chaperone  (cytosol)

2. release of prolipoprotein
   an N-acyl-(S-diacyl-sn-glyceryl)-L-cysteinyl-[lipoprotein] [cytosol] + a LolA lipoprotein chaperone [extracellular] + ATP [cytosol] + H2O [cytosol] => a LolA-lipoprotein complex [extracellular] + ADP [cytosol] + phosphate [cytosol] + H+ [cytosol]

3. phosphatidylglycerol-prolipoprotein diacylglyceryl transferase
   a [prolipoprotein]-L-cysteine + a phosphatidylglycerol => a [prolipoprotein]-S-1,2-diacyl-sn-glyceryl-L-cysteine + sn-glycerol 1-phosphate + H+  (cytosol)
   Genes: bin_003_contig6_219618_220331_+

4. RXN-17362
   a [prolipoprotein]-S-1,2-diacyl-sn-glyceryl-L-cysteine + H2O => an (S-diacyl-sn-glyceryl)-L-cysteinyl-[apolipoprotein] + a lipoprotein signal peptide  (cytosol)
   Genes: bin_003_contig4_20562_21065_+

5. RXN-17363
   an (S-diacyl-sn-glyceryl)-L-cysteinyl-[apolipoprotein] + a phosphoglyceride => an N-acyl-(S-diacyl-sn-glyceryl)-L-cysteinyl-[lipoprotein] + a 1-lysophospholipid + H+  (cytosol)

6. RXN0-3201
   a lipoprotein signal peptide + H2O => a peptide  (cytosol)

7. RXN-22554
   a [prolipoprotein]-L-cysteine => a [prolipoprotein]-L-cysteine  (cytosol)

Subsystem: lipoprotein posttranslational modification